(R)- and (S)-3-hydroxybutanoate biosynthesis (engineered) in Faecalibacterium taiwanense
Subsystem of faecalibacterium_taiwanense (brovolia/bacmodel), a genome-scale metabolic model of Faecalibacterium taiwanense. It holds 40 reactions and 2 genes.

- CoA + 3-Oxoadipyl-CoA -> Acetyl-CoA + Succinyl-CoA in the cytosol. Succinyl-CoA:acetyl-CoA C-acyltransferase (EC 2.3.1.16, 2.3.1.9), encoded by scaffold2_size492260_286.
- 2 Acetyl-CoA <-> CoA + Acetoacetyl-CoA in the cytosol. Acetyl-CoA:acetyl-CoA C-acetyltransferase (EC 2.3.1.16, 2.3.1.9), encoded by scaffold2_size492260_286.
- NAD + (S)-3-Hydroxybutyryl-CoA <-> H+ + NADH + Acetoacetyl-CoA in the cytosol. (S)-3-Hydroxybutanoyl-CoA:NAD+ oxidoreductase (EC 1.1.1.35), encoded by scaffold2_size492260_288.
- 2 H+ + NADPH + Acetoacetyl-CoA -> NADP + 3-Hydroxybutanoyl-CoA in the cytosol. (S)-3-Hydroxybutanoyl-CoA:NADP+ oxidoreductase (EC 1.1.1.157), encoded by scaffold2_size492260_288.
- Acetyl-CoA + Propionyl-CoA <-> CoA + 2-Methylacetoacetyl-CoA in the cytosol. acetyl-CoA:propanoyl-CoA 2-C-acetyltransferase (EC 2.3.1.16, 2.3.1.9), encoded by scaffold2_size492260_286.
- Acetyl-CoA + Butyryl-CoA <-> CoA + 3-Oxohexanoyl-CoA in the cytosol. butanoyl-CoA:acetyl-CoA C-butanoyltransferase (EC 2.3.1.16, 2.3.1.9), encoded by scaffold2_size492260_286.
- NAD + (S)-Hydroxyhexanoyl-CoA <-> H+ + NADH + 3-Oxohexanoyl-CoA in the cytosol. (S)-Hydroxyhexanoyl-CoA:NAD+ oxidoreductase (EC 1.1.1.35), encoded by scaffold2_size492260_288.
- Acetyl-CoA + Octanoyl-CoA <-> CoA + 3-Oxodecanoyl-CoA in the cytosol. Octanoyl-CoA:acetyl-CoA C-acyltransferase (EC 2.3.1.16, 2.3.1.9), encoded by scaffold2_size492260_286.
- NAD + (S)-Hydroxydecanoyl-CoA <-> H+ + NADH + 3-Oxodecanoyl-CoA in the cytosol. (S)-Hydroxydecanoyl-CoA:NAD+ oxidoreductase (EC 1.1.1.35), encoded by scaffold2_size492260_288.
- Acetyl-CoA + Myristoyl-CoA <-> CoA + 3-Oxopalmitoyl-CoA in the cytosol. myristoyl-CoA:acetylCoA C-myristoyltransferase (EC 2.3.1.16, 2.3.1.9), encoded by scaffold2_size492260_286.
- NAD + (S)-3-Hydroxyhexadecanoyl-CoA <-> H+ + NADH + 3-Oxopalmitoyl-CoA in the cytosol. (S)-3-Hydroxyhexadecanoyl-CoA:NAD+ oxidoreductase (EC 1.1.1.35), encoded by scaffold2_size492260_288.
- Acetyl-CoA + Decanoyl-CoA <-> CoA + 3-Oxododecanoyl-CoA in the cytosol. Decanoyl-CoA:acetyl-CoA C-acyltransferase (EC 2.3.1.16, 2.3.1.9), encoded by scaffold2_size492260_286.
- NAD + (S)-3-Hydroxydodecanoyl-CoA <-> H+ + NADH + 3-Oxododecanoyl-CoA in the cytosol. (S)-3-Hydroxydodecanoyl-CoA:NAD+ oxidoreductase (EC 1.1.1.35), encoded by scaffold2_size492260_288.
- Acetyl-CoA + Hexanoyl-CoA <-> CoA + 3-Oxooctanoyl-CoA in the cytosol. Hexanoyl-CoA:acetyl-CoA C-acyltransferase (EC 2.3.1.16, 2.3.1.9), encoded by scaffold2_size492260_286.
- NAD + (S)-Hydroxyoctanoyl-CoA <-> H+ + NADH + 3-Oxooctanoyl-CoA in the cytosol. (S)-Hydroxyoctanoyl-CoA:NAD+ oxidoreductase (EC 1.1.1.35), encoded by scaffold2_size492260_288.
- CoA + Benzoyl acetyl-CoA <-> H+ + Acetyl-CoA + Benzoyl-CoA in the cytosol. rxn03796 (EC 2.3.1.16, 2.3.1.9), encoded by scaffold2_size492260_286.
- Acetyl-CoA + Acyl-CoA <-> CoA + 3-Oxoacyl-CoA in the cytosol. Acyl-CoA:acetyl-CoA C-acyltransferase (EC 2.3.1.16, 2.3.1.9), encoded by scaffold2_size492260_286.
- NAD + (S)-3-Hydroxyacyl-CoA <-> H+ + NADH + 3-Oxoacyl-CoA in the cytosol. (3S)-3-Hydroxyacyl-CoA:NAD+ oxidoreductase (EC 1.1.1.35), encoded by scaffold2_size492260_288.
- Acetyl-CoA + Lauroyl-CoA <-> CoA + 3-Oxotetradecanoyl-CoA in the cytosol. Lauroyl-CoA:acetyl-CoA C-acyltransferase (EC 2.3.1.16, 2.3.1.9), encoded by scaffold2_size492260_286.
- H+ + NADH + 3-Oxotetradecanoyl-CoA -> NAD + (S)-3-Hydroxytetradecanoyl-CoA in the cytosol. (S)-3-Hydroxytetradecanoyl-CoA:NAD+ oxidoreductase (EC 1.1.1.35), encoded by scaffold2_size492260_288.
- Acetyl-CoA + OPC6-CoA <-> CoA + 3-Oxo-OPC8-CoA in the cytosol. rxn07681 (EC 2.3.1.16, 2.3.1.9), encoded by scaffold2_size492260_286.
- NAD + 3-Hydroxy-OPC8-CoA <-> H+ + NADH + 3-Oxo-OPC8-CoA in the cytosol. rxn07680 (EC 1.1.1.35), encoded by scaffold2_size492260_288.
- Acetyl-CoA + OPC4-CoA <-> CoA + 3-Oxo-OPC6-CoA in the cytosol. rxn07685 (EC 2.3.1.16, 2.3.1.9), encoded by scaffold2_size492260_286.
- NAD + 3-Hydroxy-OPC6-CoA <-> H+ + NADH + 3-Oxo-OPC6-CoA in the cytosol. rxn07684 (EC 1.1.1.35), encoded by scaffold2_size492260_288.
- Acetyl-CoA + (+)-7-Isojasmonic acid CoA <-> CoA + 3-Oxo-OPC4-CoA in the cytosol. rxn07689 (EC 2.3.1.16, 2.3.1.9), encoded by scaffold2_size492260_286.
- NAD + 3-Hydroxy-OPC4-CoA <-> H+ + NADH + 3-Oxo-OPC4-CoA in the cytosol. rxn07688 (EC 1.1.1.35), encoded by scaffold2_size492260_288.
- Acetyl-CoA + (4Z,7Z,10Z,13Z,16Z,19Z)-Docosahexaenoyl-CoA <-> CoA + (6Z,9Z,12Z,15Z,18Z,21Z)-3-Oxotetracosahexa-6,9,12,15,18,21-enoyl-CoA in the cytosol. rxn07727 (EC 2.3.1.16, 2.3.1.9), encoded by scaffold2_size492260_286.
- Acetyl-CoA + (4Z,7Z,10Z,13Z,16Z)-Docosapentaenoyl-CoA <-> CoA + (6Z,9Z,12Z,15Z,18Z)-3-Oxotetracosapenta-6,9,12,15,18-enoyl-CoA in the cytosol. rxn07743 (EC 2.3.1.16, 2.3.1.9), encoded by scaffold2_size492260_286.
- CoA + 7-Methyl-3-oxo-6-octenoyl-CoA <-> Acetyl-CoA + 5-Methylhex-4-enoyl-CoA in the cytosol. 7-methyl-3-oxo-6-octenoyl-CoA:acetyl-CoA C-acyltransferase (EC 2.3.1.16, 2.3.1.9), encoded by scaffold2_size492260_286.
- CoA + 5-Methyl-3-oxo-4-hexenoyl-CoA <-> H+ + Acetyl-CoA + Dimethylacryloyl-CoA in the cytosol. 3-methylcrotonyl-CoA:acetyl-CoA C-acyltransferase (EC 2.3.1.16, 2.3.1.9), encoded by scaffold2_size492260_286.
- NAD + 3alpha,7alpha,24-Trihydroxy-5beta-cholestanoyl-CoA <-> H+ + NADH + 3alpha,7alpha-Dihydroxy-5beta-24-oxocholestanoyl-CoA in the cytosol. 3alpha,7alpha,24-trihydroxy-5beta-cholestanoyl-CoA:NAD+ oxidoreductase (EC 1.1.1.35), encoded by scaffold2_size492260_288.
- CoA + 3alpha,7alpha-Dihydroxy-5beta-24-oxocholestanoyl-CoA -> Propionyl-CoA + Chenodeoxyglycocholoyl-CoA in the cytosol. acetyl-CoA C-acyltransferase, putative / 3-ketoacyl-CoA thiolase, putative (EC 2.3.1.16, 2.3.1.9), encoded by scaffold2_size492260_286.
- NAD + 3alpha,7alpha,12alpha,24-Tetrahydroxy-5beta-cholestanoyl-CoA <-> H+ + NADH + 3alpha,7alpha,12alpha-Trihydroxy-5beta-24-oxocholestanoyl-CoA in the cytosol. 3alpha,7alpha,12alpha,24-tetrahydroxy-5beta-cholestanoyl-CoA:NAD+ oxidoreductase (EC 1.1.1.35), encoded by scaffold2_size492260_288.
- NAD + (24R,25R)-3alpha,7alpha,12alpha,24-Tetrahydroxy-5beta-cholestan-26- oyl-CoA <-> H+ + NADH + 3alpha,7alpha,12alpha-Trihydroxy-5beta-24-oxocholestanoyl-CoA in the cytosol. 3alpha,7alpha,12alpha,24-tetrahydroxy-5beta-cholestanoyl-CoA:NAD+ oxidoreductase (EC 1.1.1.35), encoded by scaffold2_size492260_288.
- NAD + (Hydroxymethylphenyl)succinyl-CoA <-> H+ + NADH + Benzoylsuccinyl-CoA in the cytosol. (3S)-3-Hydroxyacyl-CoA:NAD+ oxidoreductase (EC 1.1.1.35), encoded by scaffold2_size492260_288.
- H+ + NADH + 3-Oxoadipyl-CoA -> NAD + (3S)-3-Hydroxyadipyl-CoA in the cytosol. (S)-3-hydroxyacyl-CoA:NAD+ oxidoreductase (EC 1.1.1.35), encoded by scaffold2_size492260_288.
- NAD + 3-Hydroxy-5-methylhex-4-enoyl-CoA <-> H+ + NADH + 5-Methyl-3-oxo-4-hexenoyl-CoA in the cytosol. 3-hydroxy-5-methylhex-4-enoyl-CoA:NAD+ oxidoreductase (EC 1.1.1.35), encoded by scaffold2_size492260_288.
- NAD + (S)-3-Hydroxyoctadecanoyl-CoA -> H+ + NADH + 3-Oxostearoyl-CoA in the cytosol. 3-hydroxyacyl-CoA dehydrogenase (3-oxooctadecanoyl-CoA) (EC 1.1.1.35), encoded by scaffold2_size492260_288.
- CoA + 3-Oxostearoyl-CoA -> H+ + Acetyl-CoA + Palmitoyl-CoA in the cytosol. 3-ketoacyl-CoA thiolase (EC 2.3.1.16, 2.3.1.9), encoded by scaffold2_size492260_286.
- NAD + (2R)-3-hydroxy-2-methylpropanoate <-> H+ + NADH + (2S)-2-methyl-3-oxopropanoate in the cytosol. 3-Hydroxy-2-methylpropanoate:NAD+ oxidoreductase (EC 1.1.1.35), encoded by scaffold2_size492260_288.